A KEGG organism pathway
Organism: Mesorhizobium sp. AaZ16 (Prokaryotes > Bacteria > Alphaproteobacteria > Mesorhizobium) (part 7 of 8)
The steps and any description are KEGG's general ones. This genome's genes are matched to them by orthology.

Further reactions
  Uroporphyrinogen I <=> Coproporphyrinogen I. Uroporphyrinogen I <=> Coproporphyrinogen I + 4 CO2 (R04972, EC 4.1.1.37). Catalysed by uroporphyrinogen decarboxylase: hemE.
  Heme <=> Heme O. Heme + H2O + trans,trans-Farnesyl diphosphate <=> Heme O + Diphosphate (R07411, EC 2.5.1.141). Catalysed by heme o synthase: ACG873_05355, ACG873_24100.
  Heme O <=> Heme A. Heme O + H2O + 2 Acceptor <=> Heme A + 2 Reduced acceptor (R07412, EC 1.17.99.9). Catalysed by heme a synthase: ACG873_08685.
  Hydroxyproline <=> L-1-Pyrroline-3-hydroxy-5-carboxylate. Hydroxyproline + NAD+ <=> L-1-Pyrroline-3-hydroxy-5-carboxylate + NADH + H+ (R03291, EC 1.5.1.2). Catalysed by pyrroline-5-carboxylate reductase: proC.
  Hydroxyproline <=> L-1-Pyrroline-3-hydroxy-5-carboxylate. Hydroxyproline + NADP+ <=> L-1-Pyrroline-3-hydroxy-5-carboxylate + NADPH + H+ (R03293, EC 1.5.1.2). Catalysed by pyrroline-5-carboxylate reductase: proC.
  L-Proline <=> D-Proline (R01255, EC 5.1.1.4). Catalysed by proline racemase: ACG873_26500, ACG873_32135, ACG873_32330.
  alpha-D-Ribose 1-phosphate <=> D-Ribose 5-phosphate (R01057, EC 5.4.2.2, 5.4.2.7). Catalysed by phosphoglucomutase: ACG873_05600; phosphopentomutase: ACG873_28130; phosphomannomutase / phosphoglucomutase: ACG873_05645.
  UMP <=> UTP. UTP + H2O <=> UMP + Diphosphate (R00662, EC 3.6.1.9, 3.6.1.-). Catalysed by nucleoside triphosphate diphosphatase: mazG; nucleoside triphosphate pyrophosphatase: ACG873_24195, ACG873_30365.
  UMP <=> Uridine. UMP + H2O <=> Uridine + Orthophosphate (R00963, EC 3.1.3.5). Catalysed by 5'/3'-nucleotidase: surE; 5'-nucleotidase / UDP-sugar diphosphatase: ACG873_19275.
  UMP <=> Uracil. UMP + Diphosphate <=> Uracil + 5-Phospho-alpha-D-ribose 1-diphosphate (R00966, EC 2.4.2.9). Catalysed by uracil phosphoribosyltransferase: upp (ACG873_27500).
  Thiamin diphosphate <=> Thiamin triphosphate. Thiamin diphosphate + ADP <=> Thiamin triphosphate + AMP (R11319, EC 2.7.4.3). Catalysed by adenylate kinase: ACG873_08930.
  Inositol 1-phosphate <=> myo-Inositol. Inositol 1-phosphate + H2O <=> myo-Inositol + Orthophosphate (R01185, EC 3.1.3.25). Catalysed by myo-inositol-1(or 4)-monophosphatase: ACG873_04135, ACG873_07555, ACG873_22440, ACG873_26005.
  myo-Inositol <=> 2,4,6/3,5-Pentahydroxycyclohexanone. myo-Inositol + NAD+ <=> 2,4,6/3,5-Pentahydroxycyclohexanone + NADH + H+ (R01183, EC 1.1.1.18). Catalysed by myo-inositol 2-dehydrogenase / D-chiro-inositol 1-dehydrogenase: ACG873_17000, iolG (ACG873_21130), ACG873_24460, ACG873_25425.
  2,4,6/3,5-Pentahydroxycyclohexanone <=> 3D-3,5/4-Trihydroxycyclohexane-1,2-dione. 2,4,6/3,5-Pentahydroxycyclohexanone <=> 3D-3,5/4-Trihydroxycyclohexane-1,2-dione + H2O (R02782, EC 4.2.1.44). Catalysed by inosose dehydratase: ACG873_17430, iolE (ACG873_26700).
  3D-3,5/4-Trihydroxycyclohexane-1,2-dione <=> 5-Deoxy-D-glucuronate. 3D-3,5/4-Trihydroxycyclohexane-1,2-dione + H2O <=> 5-Deoxy-D-glucuronate (R08603, EC 3.7.1.22). Catalysed by 3D-(3,5/4)-trihydroxycyclohexane-1,2-dione acylhydrolase (decyclizing): iolD (ACG873_26695).
  5-Deoxy-D-glucuronate <=> 2-Deoxy-5-keto-D-gluconic acid (R08503, EC 5.3.1.30). Catalysed by 5-deoxy-glucuronate isomerase: iolB (ACG873_26710).
  Menaquinone <=> Menaquinol. Menaquinone + H+ + NADH <=> Menaquinol + NAD+ (R02964, EC 1.6.5.2). Catalysed by NAD(P)H dehydrogenase (quinone): ACG873_08305.
  4-Hydroxybenzoate <=> 3,4-Dihydroxybenzoate. 4-Hydroxybenzoate + Oxygen + NADPH + H+ <=> 3,4-Dihydroxybenzoate + NADP+ + H2O (R01298, EC 1.14.13.2). Catalysed by p-hydroxybenzoate 3-monooxygenase: pobA (ACG873_28430).
  2-Polyprenyl-6-methoxyphenol <=> 2-Polyprenyl-6-methoxy-1,4-benzoquinone. 2-Polyprenyl-6-methoxyphenol + Oxygen <=> 2-Polyprenyl-6-methoxy-1,4-benzoquinone + H2O (R08773, EC 1.14.13.-). Catalysed by 2-octaprenyl-6-methoxyphenol hydroxylase: ACG873_10050, ACG873_23470.
  2-Polyprenyl-6-methoxy-1,4-benzoquinone <=> 2-Polyprenyl-3-methyl-6-methoxy-1,4-benzoquinone. 2-Polyprenyl-6-methoxy-1,4-benzoquinone + S-Adenosyl-L-methionine <=> 2-Polyprenyl-3-methyl-6-methoxy-1,4-benzoquinone + S-Adenosyl-L-homocysteine (R08774). Catalysed by demethylmenaquinone methyltransferase / 2-methoxy-6-polyprenyl-1,4-benzoquinol methylase: ubiE.
  Links Ubiquinol and Ubiquinone. 2 Ubiquinol + Oxygen + 4 H+ <=> 2 Ubiquinone + 2 H2O + 4 H+ (R11325, EC 7.1.1.7). Catalysed by cytochrome bd ubiquinol oxidase subunit II: ACG873_27800.
  meso-2,6-Diaminoheptanedioate <=> UDP-N-acetylmuramoyl-L-alanyl-gamma-D-glutamyl-meso-2,6-diaminopimelate. ATP + UDP-N-acetylmuramoyl-L-alanyl-D-glutamate + meso-2,6-Diaminoheptanedioate <=> ADP + Orthophosphate + UDP-N-acetylmuramoyl-L-alanyl-gamma-D-glutamyl-meso-2,6-diaminopimelate (R02788, EC 6.3.2.13). Catalysed by UDP-N-acetylmuramoyl-L-alanyl-D-glutamate--2,6-diaminopimelate ligase: ACG873_15765.
  UDP-N-acetylmuramoyl-L-alanyl-gamma-D-glutamyl-meso-2,6-diaminopimelate <=> UDP-N-acetylmuramoyl-L-alanyl-D-glutamyl-6-carboxy-L-lysyl-D-alanyl-D-alanine. ATP + UDP-N-acetylmuramoyl-L-alanyl-gamma-D-glutamyl-meso-2,6-diaminopimelate + D-Alanyl-D-alanine <=> ADP + Orthophosphate + UDP-N-acetylmuramoyl-L-alanyl-D-glutamyl-6-carboxy-L-lysyl-D-alanyl-D-alanine (R04617, EC 6.3.2.10). Catalysed by UDP-N-acetylmuramoyl-tripeptide--D-alanyl-D-alanine ligase: ACG873_15760.
  UDP-N-acetylmuramoyl-L-alanyl-D-glutamyl-6-carboxy-L-lysyl-D-alanyl-D-alanine <=> Undecaprenyl-diphospho-N-acetylmuramoyl-L-alanyl-D-glutamyl-meso-2,6-diaminopimeloyl-D-alanyl-D-alanine. UDP-N-acetylmuramoyl-L-alanyl-D-glutamyl-6-carboxy-L-lysyl-D-alanyl-D-alanine + di-trans,poly-cis-Undecaprenyl phosphate <=> UMP + Undecaprenyl-diphospho-N-acetylmuramoyl-L-alanyl-D-glutamyl-meso-2,6-diaminopimeloyl-D-alanyl-D-alanine (R05630, EC 2.7.8.13). Catalysed by phospho-N-acetylmuramoyl-pentapeptide-transferase: mraY (ACG873_15755).
  Undecaprenyl-diphospho-N-acetylmuramoyl-L-alanyl-D-glutamyl-meso-2,6-diaminopimeloyl-D-alanyl-D-alanine <=> Undecaprenyl-diphospho-N-acetylmuramoyl-(N-acetylglucosamine)-L-alanyl-D-glutamyl-meso-2,6-diaminopimeloyl-D-alanyl-D-alanine. Undecaprenyl-diphospho-N-acetylmuramoyl-L-alanyl-D-glutamyl-meso-2,6-diaminopimeloyl-D-alanyl-D-alanine + UDP-N-acetyl-alpha-D-glucosamine <=> Undecaprenyl-diphospho-N-acetylmuramoyl-(N-acetylglucosamine)-L-alanyl-D-glutamyl-meso-2,6-diaminopimeloyl-D-alanyl-D-alanine + UDP (R05032, EC 2.4.1.227). Catalysed by UDP-N-acetylglucosamine--N-acetylmuramyl-(pentapeptide) pyrophosphoryl-undecaprenol N-acetylglucosamine transferase: murG (ACG873_15740).
  UDP-glucose <=> D-Glucose 1-phosphate. UDP-glucose + H2O <=> UMP + D-Glucose 1-phosphate (R00287, EC 3.6.1.9). Catalysed by nucleoside triphosphate diphosphatase: mazG.
  Sucrose <=> D-Glucose + D-Fructose. Sucrose + H2O <=> D-Fructose + D-Glucose (R00801, EC 3.2.1.20). Catalysed by alpha-glucosidase: ACG873_05610.
  UDP-glucose <=> alpha,alpha'-Trehalose 6-phosphate. UDP-glucose + alpha-D-Glucose 6-phosphate <=> UDP + alpha,alpha'-Trehalose 6-phosphate (R02737, EC 2.4.1.15). Catalysed by trehalose 6-phosphate synthase: otsA (ACG873_00410), ACG873_26950.
  Cellulose <=> Cellodextrin. Cellulose + H2O <=> Cellulose + Cellodextrin (R11307, EC 3.2.1.4). Catalysed by endoglucanase: ACG873_07140.
  Cellodextrin <=> Cellobiose (R11308, EC 3.2.1.4). Catalysed by endoglucanase: ACG873_07140.
  D-Glucuronolactone <=> D-Glucarate. D-Glucuronolactone + NAD+ + 2 H2O <=> D-Glucarate + NADH + H+ (R02957, EC 1.2.1.3). Catalysed by aldehyde dehydrogenase (NAD+): ACG873_16120, ACG873_17180, ACG873_21075, ACG873_30570.
  5-Dehydro-4-deoxy-D-glucarate <=> 2,5-Dioxopentanoate. 5-Dehydro-4-deoxy-D-glucarate <=> 2,5-Dioxopentanoate + H2O + CO2 (R02279, EC 4.2.1.41). Catalysed by 5-dehydro-4-deoxyglucarate dehydratase: kdgD (ACG873_16570).
  2,5-Dioxopentanoate <=> 2-Oxoglutarate. 2,5-Dioxopentanoate + NAD+ + H2O <=> 2-Oxoglutarate + NADH + H+ (R11768, EC 1.2.1.-). Catalysed by alpha-ketoglutaric semialdehyde dehydrogenase: ACG873_22920.
  5-Dehydro-4-deoxy-D-glucarate <=> 2-Hydroxy-3-oxopropanoate. 5-Dehydro-4-deoxy-D-glucarate <=> Pyruvate + 2-Hydroxy-3-oxopropanoate (R02754, EC 4.1.2.20). Catalysed by 2-dehydro-3-deoxyglucarate aldolase: ACG873_03465.
  3-Dehydro-L-gulonate <=> 3-Dehydro-L-gulonate 6-phosphate. 3-Dehydro-L-gulonate + ATP <=> 3-Dehydro-L-gulonate 6-phosphate + ADP (R07127, EC 2.7.1.53). Catalysed by L-xylulokinase: ACG873_29725.
  L-Xylulose <=> L-Xylulose 5-phosphate. ATP + L-Xylulose <=> ADP + L-Xylulose 5-phosphate (R01901, EC 2.7.1.53). Catalysed by L-xylulokinase: ACG873_29725.
  O-Succinyl-L-homoserine <=> 2-Oxobutanoate. O-Succinyl-L-homoserine + H2O <=> 2-Oxobutanoate + Succinate + Ammonia (R00999, EC 2.5.1.48). Catalysed by cystathionine gamma-synthase: ACG873_31330.
  O-Succinyl-L-homoserine <=> L-Homocysteine. O-Succinyl-L-homoserine + Hydrogen sulfide <=> L-Homocysteine + Succinate (R01288, EC 2.5.1.48, 2.5.1.-). Catalysed by cystathionine gamma-synthase: ACG873_31330; O-succinylhomoserine sulfhydrylase: ACG873_29665.
  Indole-3-acetaldehyde <=> Indole-3-acetate. Indole-3-acetaldehyde + NAD+ + H2O <=> Indole-3-acetate + NADH + H+ (R02678, EC 1.2.1.3). Catalysed by aldehyde dehydrogenase (NAD+): ACG873_16120, ACG873_17180, ACG873_21075, ACG873_30570.
  (Indol-3-yl)acetamide <=> 3-Indoleacetonitrile. (Indol-3-yl)acetamide <=> 3-Indoleacetonitrile + H2O (R04020, EC 4.2.1.84). Catalysed by nitrile hydratase subunit alpha: nthA (ACG873_15335); nitrile hydratase subunit beta: nthB (ACG873_15330).
  4-Hydroxybenzoyl-CoA <=> 4-Hydroxybenzoate. 4-Hydroxybenzoyl-CoA + H2O <=> 4-Hydroxybenzoate + CoA (R01301, EC 3.1.2.23). Catalysed by 4-hydroxybenzoyl-CoA thioesterase: ACG873_07955.
  L-Formylkynurenine <=> Formylanthranilate. L-Formylkynurenine + H2O <=> Formylanthranilate + L-Alanine (R03936, EC 3.7.1.3). Catalysed by kynureninase: kynU.
  Anthranilate <=> L-Kynurenine. L-Kynurenine + H2O <=> Anthranilate + L-Alanine (R00987, EC 3.7.1.3). Catalysed by kynureninase: kynU.
  3-Hydroxyanthranilate <=> Cinnavalininate. 2 3-Hydroxyanthranilate + 4 Oxygen <=> Cinnavalininate + 2 Superoxide + 2 Hydrogen peroxide + 2 H+ (R02670, EC 1.11.1.21). Catalysed by catalase-peroxidase: katG.
  Nicotinate D-ribonucleotide <=> Nicotinate. Nicotinate D-ribonucleotide + Diphosphate + ADP + Orthophosphate <=> Nicotinate + 5-Phospho-alpha-D-ribose 1-diphosphate + ATP + H2O + H+ (R01724, EC 6.3.4.21). Catalysed by nicotinate phosphoribosyltransferase: pncB (ACG873_25075).
  Nicotinate <=> Nicotinamide. Nicotinamide + H2O <=> Nicotinate + Ammonia (R01268, EC 3.5.1.19). Catalysed by nicotinamidase/pyrazinamidase: pncA (ACG873_25040).
  Nicotinate D-ribonucleotide <=> Deamino-NAD+. Deamino-NAD+ + H2O <=> AMP + Nicotinate D-ribonucleotide (R03004, EC 3.6.1.22, 3.6.1.9). Catalysed by NAD+ diphosphatase: nudC (ACG873_28535); nucleoside triphosphate diphosphatase: mazG.
  Nicotinate D-ribonucleotide <=> Nicotinate D-ribonucleoside. Nicotinate D-ribonucleotide + H2O <=> Nicotinate D-ribonucleoside + Orthophosphate (R03346, EC 3.1.3.5). Catalysed by 5'/3'-nucleotidase: surE; 5'-nucleotidase / UDP-sugar diphosphatase: ACG873_19275.
  Nicotinate D-ribonucleoside <=> Nicotinate. Nicotinate D-ribonucleoside + Orthophosphate <=> Nicotinate + alpha-D-Ribose 1-phosphate + H+ (R02295, EC 2.4.2.1). Catalysed by purine-nucleoside phosphorylase: ACG873_10165; purine-nucleoside phosphorylase: ACG873_11865.
  NAD+ <=> NADP+. ATP + NAD+ <=> ADP + NADP+ (R00104, EC 2.7.1.23). Catalysed by NAD+ kinase: ACG873_12400.
  NAD+ <=> NADP+. NADPH + NAD+ + H+ <=> NADP+ + NADH + H+ (R13176, EC 7.1.1.1). Catalysed by proton-translocating NAD(P)+ transhydrogenase subunit alpha: ACG873_19620, ACG873_19625; proton-translocating NAD(P)+ transhydrogenase subunit beta: ACG873_19615.
  dGDP <=> dGTP. dGTP + Pyruvate <=> dGDP + Phosphoenolpyruvate (R01858, EC 2.7.1.40). Catalysed by pyruvate kinase: pyk.
  dGDP <=> dGMP. ATP + dGMP <=> ADP + dGDP (R02090, EC 2.7.4.8). Catalysed by guanylate kinase: gmk.
  Links Enzyme N6-(lipoyl)lysine + 4-Methyl-2-oxopentanoate and [Dihydrolipoyllysine-residue (2-methylpropanoyl)transferase] S-(3-methylbutanoyl)dihydrolipoyllysine. 4-Methyl-2-oxopentanoate + Enzyme N6-(lipoyl)lysine <=> [Dihydrolipoyllysine-residue (2-methylpropanoyl)transferase] S-(3-methylbutanoyl)dihydrolipoyllysine + CO2 (R01702, EC 1.2.4.4). Catalysed by 2-oxoisovalerate dehydrogenase E1 component subunit alpha: ACG873_16100; 2-oxoisovalerate dehydrogenase E1 component subunit beta: ACG873_16105.
  L-Alanine <=> Pyruvate. L-Alanine + NAD+ + H2O <=> Pyruvate + Ammonia + NADH + H+ (R00396, EC 1.4.1.1). Catalysed by alanine dehydrogenase: ald (ACG873_09100).
  2,3-Dihydroxytoluene <=> 2-Hydroxy-6-keto-2,4-heptadienoate. 2,3-Dihydroxytoluene + Oxygen <=> 2-Hydroxy-6-keto-2,4-heptadienoate (R04089, EC 1.13.11.2). Catalysed by catechol 2,3-dioxygenase: ACG873_11735.
  Formylmethanofuran <=> Formate. Formylmethanofuran + H2O <=> Formate + Methanofuran (R08060, EC 1.2.7.12). Catalysed by formylmethanofuran dehydrogenase subunit A: ACG873_04785; formylmethanofuran dehydrogenase subunit B: ACG873_04780; formylmethanofuran dehydrogenase subunit C: ACG873_04795.
  Formate <=> CO2. Formate + NAD+ <=> H+ + CO2 + NADH (R00519, EC 1.17.1.9). Catalysed by formate dehydrogenase: ACG873_00445; formate dehydrogenase major subunit: fdhF (ACG873_29275); formate dehydrogenase iron-sulfur subunit: fdxH (ACG873_20105), ACG873_29280; formate dehydrogenase subunit delta: ACG873_29265; formate dehydrogenase subunit gamma: ACG873_20110, ACG873_29285.
  5,10-Methenyltetrahydromethanopterin <=> 5,10-Methylenetetrahydromethanopterin. 5,10-Methylenetetrahydromethanopterin + NADP+ <=> 5,10-Methenyltetrahydromethanopterin + NADPH (R08059, EC 1.5.1.-). Catalysed by methylene-tetrahydromethanopterin dehydrogenase: ACG873_04750.
  D-Arginine <=> 5-Guanidino-2-oxopentanoate. D-Arginine + 2-Oxo acid <=> 5-Guanidino-2-oxopentanoate + D-Amino acid (R02924, EC 2.6.1.21). Catalysed by D-alanine transaminase: ACG873_10850.
  L-Arginine <=> 5-Guanidino-2-oxopentanoate. L-Arginine + Pyruvate <=> 5-Guanidino-2-oxopentanoate + L-Alanine (R08197, EC 2.6.1.84). Catalysed by arginine:pyruvate transaminase: ACG873_14580.
  Indole <=> L-Tryptophan. L-Serine + Indole <=> L-Tryptophan + H2O (R00674, EC 4.2.1.20). Catalysed by tryptophan synthase alpha chain: trpA; tryptophan synthase beta chain: trpB.
  3-Dehydroshikimate <=> Shikimate. Shikimate + NAD+ <=> 3-Dehydroshikimate + NADH + H+ (R06847, EC 1.1.1.24). Catalysed by quinate/shikimate dehydrogenase (NAD+): ACG873_08065, ACG873_12360, ACG873_21090.
  Pyridoxal phosphate <=> Pyridoxamine phosphate. Pyridoxamine phosphate + H2O + Oxygen <=> Pyridoxal phosphate + Ammonia + Hydrogen peroxide (R00277, EC 1.4.3.5). Catalysed by pyridoxamine 5'-phosphate oxidase: pdxH.
  Pyridoxamine phosphate <=> Pyridoxamine. ATP + Pyridoxamine <=> ADP + Pyridoxamine phosphate (R02493, EC 2.7.1.35). Catalysed by pyridoxine kinase: pdxY.
  D-Gluconic acid <=> D-Glucono-1,5-lactone. D-Glucono-1,5-lactone + H2O <=> D-Gluconic acid (R01519, EC 3.1.1.17). Catalysed by gluconolactonase: ACG873_28465.
  D-Glucono-1,5-lactone <=> D-Glucose. D-Glucose + Ubiquinone <=> D-Glucono-1,5-lactone + Ubiquinol (R06620, EC 1.1.5.2). Catalysed by quinoprotein glucose dehydrogenase: ACG873_11615.
  D-Gluconic acid <=> 6-Phospho-D-gluconate. ATP + D-Gluconic acid <=> ADP + 6-Phospho-D-gluconate (R01737, EC 2.7.1.12). Catalysed by gluconokinase: ACG873_09415.
  2-Dehydro-3-deoxy-D-gluconate <=> (4S)-4,6-Dihydroxy-2,5-dioxohexanoate. 2-Dehydro-3-deoxy-D-gluconate + NAD+ <=> (4S)-4,6-Dihydroxy-2,5-dioxohexanoate + NADH + H+ (R01542, EC 1.1.1.127). Catalysed by 2-dehydro-3-deoxy-D-gluconate 5-dehydrogenase: kduD (ACG873_09195).
  O-Phospho-L-serine <=> L-Cysteine. O-Phospho-L-serine + Hydrogen sulfide <=> L-Cysteine + Orthophosphate (R07274, EC 2.5.1.47). Catalysed by cysteine synthase: ACG873_09075, cysK.
  Tryptamine <=> Indole-3-acetaldehyde. Tryptamine + H2O + Oxygen <=> Indole-3-acetaldehyde + Ammonia + Hydrogen peroxide (R02173, EC 1.4.3.4). Catalysed by monoamine oxidase: ACG873_23845, ACG873_32530.
  Thymine <=> Thymidine. Thymidine + Orthophosphate <=> Thymine + 2-Deoxy-D-ribose 1-phosphate (R01570, EC 2.4.2.4). Catalysed by thymidine phosphorylase: deoA (ACG873_27480).
  dTTP <=> dTMP. dTTP + H2O <=> dTMP + Diphosphate (R11323, EC 3.6.1.9, 3.6.1.-). Catalysed by nucleoside triphosphate diphosphatase: mazG; nucleoside triphosphate pyrophosphatase: ACG873_24195, ACG873_30365.
  Thymidine <=> dTMP. dTMP + H2O <=> Thymidine + Orthophosphate (R01569, EC 3.1.3.5, 3.1.3.89). Catalysed by 5'/3'-nucleotidase: surE; 5'-nucleotidase: ACG873_06580, ACG873_23280; 5'-nucleotidase / UDP-sugar diphosphatase: ACG873_19275.
  7,8-Diaminononanoate <=> 8-Amino-7-(carboxyamino)nonanoate. 7,8-Diaminononanoate + CO2 <=> 8-Amino-7-(carboxyamino)nonanoate (R12933, EC 6.3.3.3). Catalysed by dethiobiotin synthetase: bioD.
  3-Hydroxypimeloyl-CoA <=> 3-Oxopimeloyl-CoA. 3-Hydroxypimeloyl-CoA + NAD+ <=> 3-Oxopimeloyl-CoA + NADH + H+ (R05305, EC 1.1.1.35). Catalysed by 3-hydroxyacyl-CoA dehydrogenase / enoyl-CoA hydratase / 3-hydroxybutyryl-CoA epimerase: ACG873_16870, ACG873_29530; 3-hydroxyacyl-CoA dehydrogenase: ACG873_07730.
  Biotin <=> Biotinyl-5'-AMP. ATP + Biotin <=> Diphosphate + Biotinyl-5'-AMP (R01074, EC 6.3.4.15). Catalysed by BirA family transcriptional regulator, biotin operon repressor / biotin---[acetyl-CoA-carboxylase] ligase: ACG873_14930.
  Biotinyl-5'-AMP <=> Holo-[carboxylase]. Biotinyl-5'-AMP + Apo-[carboxylase] <=> AMP + Holo-[carboxylase] (R05145, EC 6.3.4.15). Catalysed by BirA family transcriptional regulator, biotin operon repressor / biotin---[acetyl-CoA-carboxylase] ligase: ACG873_14930.
  (S)-Ureidoglycine <=> (S)-Ureidoglycolate. (S)-Ureidoglycine + H2O <=> (S)-Ureidoglycolate + Ammonia (R05554, EC 3.5.3.26). Catalysed by (S)-ureidoglycine aminohydrolase: ACG873_19875.
  (S)-Ureidoglycolate <=> Urea. (S)-Ureidoglycolate <=> Glyoxylate + Urea (R00776, EC 4.3.2.3). Catalysed by ureidoglycolate lyase: ACG873_19880.
  Urea <=> HCO3-. Urea + 2 H2O <=> HCO3- + 2 Ammonia (R13420, EC 3.5.1.5). Catalysed by urease subunit alpha: ureC (ACG873_25275); urease subunit beta: ACG873_25290; urease subunit gamma: ACG873_25305.
  HCO3- <=> CO2. HCO3- + H+ <=> CO2 + H2O (R10092, EC 4.2.1.1). Catalysed by carbonic anhydrase: ACG873_18485; carbonic anhydrase: ACG873_31340.
  Maltose <=> D-Glucose. Maltose + H2O <=> 2 D-Glucose (R00028, EC 3.2.1.20). Catalysed by alpha-glucosidase: ACG873_05610.
  S-Adenosyl-L-homocysteine <=> S-Inosyl-L-homocysteine. S-Adenosyl-L-homocysteine + H2O <=> S-Inosyl-L-homocysteine + Ammonia (R00193, EC 3.5.4.28). Catalysed by 5-methylthioadenosine/S-adenosylhomocysteine deaminase: ACG873_10170.
  Tetrahydrobiopterin <=> 4a-Hydroxytetrahydrobiopterin. L-Phenylalanine + Tetrahydrobiopterin + Oxygen <=> L-Tyrosine + 4a-Hydroxytetrahydrobiopterin (R07211, EC 1.14.16.1). Catalysed by phenylalanine-4-hydroxylase: phhA.
  4a-Hydroxytetrahydrobiopterin <=> Dihydrobiopterin. 4a-Hydroxytetrahydrobiopterin <=> Dihydrobiopterin + H2O (R04734, EC 4.2.1.96). Catalysed by 4a-hydroxytetrahydrobiopterin dehydratase: ACG873_04760.
  Tetrahydrobiopterin <=> 7,8-Dihydrobiopterin. Tetrahydrobiopterin + NADP+ <=> 7,8-Dihydrobiopterin + NADPH + H+ (R11765, EC 1.5.1.3). Catalysed by dihydrofolate reductase: ACG873_15435.
  Tyramine <=> 4-Hydroxyphenylacetaldehyde. Tyramine + H2O + Oxygen <=> 4-Hydroxyphenylacetaldehyde + Ammonia + Hydrogen peroxide (R02382, EC 1.4.3.4). Catalysed by monoamine oxidase: ACG873_23845, ACG873_32530.
  Galactosylceramide <=> Sulfatide. Sulfatide + H2O <=> Galactosylceramide + Sulfate (R04856, EC 3.1.6.1). Catalysed by arylsulfatase: ACG873_25700.
  Reduced FMN <=> Dimethylbenzimidazole. Reduced FMN + Oxygen <=> Dimethylbenzimidazole + D-Erythrose 4-phosphate + H2O (R09083, EC 1.13.11.79). Catalysed by 5,6-dimethylbenzimidazole synthase: bluB (ACG873_05215).
  S-(Hydroxymethyl)glutathione <=> S-Formylglutathione. S-(Hydroxymethyl)glutathione + NAD+ <=> S-Formylglutathione + NADH + H+ (R06983, EC 1.1.1.284). Catalysed by S-(hydroxymethyl)glutathione dehydrogenase / alcohol dehydrogenase: ACG873_11560.
  S-Formylglutathione <=> Formate. S-Formylglutathione + H2O <=> Formate + Glutathione (R00527, EC 3.1.2.12). Catalysed by S-formylglutathione hydrolase: fghA (ACG873_09625).
  5,6,7,8-Tetrahydromethanopterin + Formaldehyde <=> 5,10-Methylenetetrahydromethanopterin. 5,6,7,8-Tetrahydromethanopterin + Formaldehyde <=> 5,10-Methylenetetrahydromethanopterin + H2O (R08058, EC 4.2.1.147). Catalysed by 5,6,7,8-tetrahydromethanopterin hydro-lyase: fae (ACG873_04725).
  N-Methyl-L-glutamate <=> Formaldehyde. N-Methyl-L-glutamate + Acceptor + H2O <=> L-Glutamate + Formaldehyde + Reduced acceptor (R00609, EC 1.5.99.5). Catalysed by methylglutamate dehydrogenase subunit A: ACG873_13750, ACG873_14520; methylglutamate dehydrogenase subunit B: ACG873_13755, ACG873_14525; methylglutamate dehydrogenase subunit C: ACG873_13760, ACG873_14530; methylglutamate dehydrogenase subunit D: ACG873_13765, soxG (ACG873_14535).
  D-Galacturonate <=> D-Galactaro-1,5-lactone. D-Galacturonate + NAD+ <=> D-Galactaro-1,5-lactone + NADH + H+ (R10841, EC 1.1.1.203). Catalysed by uronate dehydrogenase: ACG873_03750.
  Molybdoenzyme molybdenum cofactor <=> Guanylyl molybdenum cofactor. Molybdoenzyme molybdenum cofactor + GTP <=> Guanylyl molybdenum cofactor + Diphosphate (R11581, EC 2.7.7.77). Catalysed by molybdenum cofactor guanylyltransferase: mobA (ACG873_12800).
  Dopamine <=> 3,4-Dihydroxyphenylacetaldehyde. Dopamine + H2O + Oxygen <=> 3,4-Dihydroxyphenylacetaldehyde + Ammonia + Hydrogen peroxide (R04300, EC 1.4.3.4). Catalysed by monoamine oxidase: ACG873_23845, ACG873_32530.
  3-Methoxytyramine <=> 3-Methoxy-4-hydroxyphenylacetaldehyde. 3-Methoxytyramine + H2O + Oxygen <=> 3-Methoxy-4-hydroxyphenylacetaldehyde + Hydrogen peroxide + Ammonia (R04890, EC 1.4.3.4). Catalysed by monoamine oxidase: ACG873_23845, ACG873_32530.
  5-Oxoproline <=> L-Glutamate. ATP + 5-Oxoproline + 2 H2O <=> ADP + Orthophosphate + L-Glutamate (R00251, EC 3.5.2.9). Catalysed by 5-oxoprolinase (ATP-hydrolysing): ACG873_13770.
  Propanoate <=> Propanoyl-CoA. ATP + Propanoate + CoA <=> AMP + Diphosphate + Propanoyl-CoA (R00925, EC 6.2.1.1, 6.2.1.17). Catalysed by acetyl-CoA synthetase: ACG873_20495, acs; propionyl-CoA synthetase: ACG873_21960.
  D-Tagatose 6-phosphate <=> D-Tagatose 1,6-bisphosphate. D-Tagatose 6-phosphate + ATP <=> D-Tagatose 1,6-bisphosphate + ADP (R03236, EC 2.7.1.11). Catalysed by ATP-dependent phosphofructokinase / diphosphate-dependent phosphofructokinase: ACG873_20020.
  D-Tagatose 1,6-bisphosphate <=> D-Glyceraldehyde 3-phosphate. D-Tagatose 1,6-bisphosphate <=> Glycerone phosphate + D-Glyceraldehyde 3-phosphate (R01069, EC 4.1.2.40). Catalysed by tagatose 1,6-diphosphate aldolase: ACG873_13445.
  D-Tagatose 6-phosphate <=> D-Fructose 6-phosphate (R11623, EC 5.1.3.40). Catalysed by D-tagatose 6-phosphate 4-epimerase: ACG873_13370.
  myo-Inositol 4-phosphate <=> myo-Inositol. myo-Inositol 4-phosphate + H2O <=> myo-Inositol + Orthophosphate (R01186, EC 3.1.3.25). Catalysed by myo-inositol-1(or 4)-monophosphatase: ACG873_04135, ACG873_07555, ACG873_22440, ACG873_26005.
  4-Aminobutyraldehyde <=> 4-Aminobutanoate. 4-Aminobutyraldehyde + NADP+ + H2O <=> 4-Aminobutanoate + NADPH + H+ (R01986, EC 1.2.1.3). Catalysed by aldehyde dehydrogenase (NAD+): ACG873_16120, ACG873_17180, ACG873_21075, ACG873_30570.
  4-Aminobutyraldehyde <=> 4-Aminobutanoate. 4-Aminobutyraldehyde + NAD+ + H2O <=> 4-Aminobutanoate + NADH + H+ (R02549, EC 1.2.1.19, 1.2.1.3). Catalysed by aldehyde dehydrogenase (NAD+): ACG873_16120, ACG873_17180, ACG873_21075, ACG873_30570; aminobutyraldehyde dehydrogenase: ACG873_29255.
  Putrescine <=> 4-Aminobutyraldehyde. Putrescine + Pyruvate <=> 4-Aminobutyraldehyde + L-Alanine (R08714, EC 2.6.1.113). Catalysed by putrescine---pyruvate transaminase: ACG873_14250.
  L-Noradrenaline <=> 3,4-Dihydroxymandelaldehyde. L-Noradrenaline + H2O + Oxygen <=> 3,4-Dihydroxymandelaldehyde + Ammonia + Hydrogen peroxide (R02532, EC 1.4.3.4). Catalysed by monoamine oxidase: ACG873_23845, ACG873_32530.
  3,4-Dihydroxymandelaldehyde <=> L-Adrenaline. L-Adrenaline + H2O + Oxygen <=> 3,4-Dihydroxymandelaldehyde + Methylamine + Hydrogen peroxide (R02919, EC 1.4.3.4). Catalysed by monoamine oxidase: ACG873_23845, ACG873_32530.
  L-Metanephrine <=> 3-Methoxy-4-hydroxyphenylglycolaldehyde. L-Metanephrine + H2O + Oxygen <=> 3-Methoxy-4-hydroxyphenylglycolaldehyde + Hydrogen peroxide + Methylamine (R04894, EC 1.4.3.4). Catalysed by monoamine oxidase: ACG873_23845, ACG873_32530.
  3,4-Dihydroxymandelaldehyde <=> 3,4-Dihydroxyphenylethyleneglycol. 3,4-Dihydroxyphenylethyleneglycol + NAD+ <=> 3,4-Dihydroxymandelaldehyde + NADH + H+ (R04880, EC 1.1.1.1). Catalysed by alcohol dehydrogenase: ACG873_22605; S-(hydroxymethyl)glutathione dehydrogenase / alcohol dehydrogenase: ACG873_11560.
  L-Normetanephrine <=> 3-Methoxy-4-hydroxyphenylglycolaldehyde. L-Normetanephrine + H2O + Oxygen <=> 3-Methoxy-4-hydroxyphenylglycolaldehyde + Ammonia + Hydrogen peroxide (R04893, EC 1.4.3.4). Catalysed by monoamine oxidase: ACG873_23845, ACG873_32530.
  Creatinine <=> Creatine. Creatinine + H2O <=> Creatine (R01884, EC 3.5.2.10). Catalysed by creatinine amidohydrolase: ACG873_14635.
  Creatinine <=> N-Methylhydantoin. Creatinine + H2O <=> N-Methylhydantoin + Ammonia (R02922, EC 3.5.4.21). Catalysed by cytosine/creatinine deaminase: ACG873_29190.
  N-Methylhydantoin <=> N-Carbamoylsarcosine. ATP + N-Methylhydantoin + 2 H2O <=> ADP + Orthophosphate + N-Carbamoylsarcosine (R03187, EC 3.5.2.14). Catalysed by N-methylhydantoinase A: ACG873_25000; N-methylhydantoinase B: ACG873_25005.
  L-Glutamate 5-semialdehyde <=> L-Glutamate. L-Glutamate 5-semialdehyde + NAD+ + H2O <=> L-Glutamate + NADH + H+ (R00245, EC 1.2.1.88). Catalysed by RHH-type transcriptional regulator, proline utilization regulon repressor / proline dehydrogenase / delta 1-pyrroline-5-carboxylate dehydrogenase: putA.
  3'-Phosphoadenylyl sulfate <=> Adenylyl sulfate. 3'-Phosphoadenylyl sulfate + H2O <=> Adenylyl sulfate + Orthophosphate (R00508, EC 3.1.3.7). Catalysed by 3'(2'), 5'-bisphosphate nucleotidase: cysQ (ACG873_05545), cysQ (ACG873_31460).
  Parapyruvate <=> Pyruvate. Parapyruvate <=> 2 Pyruvate (R00008, EC 4.1.3.17). Catalysed by 4-hydroxy-4-methyl-2-oxoglutarate aldolase: ACG873_25600.
  Galactitol <=> D-Tagatose. Galactitol + NAD+ <=> D-Tagatose + NADH + H+ (R02928, EC 1.1.1.16). Catalysed by galactitol 2-dehydrogenase / sorbitol dehydrogenase: ACG873_25160.
  D-Tagatose <=> D-Tagatose 6-phosphate. ATP + D-Tagatose <=> ADP + D-Tagatose 6-phosphate (R02927, EC 2.7.1.101). Catalysed by tagatose kinase: ACG873_13365.
  D-Galactose <=> D-Galactono-1,4-lactone. D-Galactose + NAD+ <=> D-Galactono-1,4-lactone + NADH + H+ (R01094, EC 1.1.1.48). Catalysed by galactose dehydrogenase: ACG873_24915.
  D-Galactose <=> D-Galactono-1,4-lactone. D-Galactose + NADP+ <=> D-Galactono-1,4-lactone + NADPH + H+ (R01097, EC 1.1.1.120, 1.1.1.48). Catalysed by galactose dehydrogenase: ACG873_24915.
  Arabinan <=> L-Arabinose. Arabinan + H2O <=> Arabinan + L-Arabinose (R01762, EC 3.2.1.55). Catalysed by alpha-L-arabinofuranosidase: ACG873_28835.
  Raffinose <=> Sucrose. Raffinose + H2O <=> D-Galactose + Sucrose (R01103, EC 3.2.1.22). Catalysed by alpha-galactosidase: ACG873_09360, ACG873_09385.
  Melibiose <=> D-Glucose. Melibiose + H2O <=> D-Galactose + D-Glucose (R01101, EC 3.2.1.22). Catalysed by alpha-galactosidase: ACG873_09360, ACG873_09385.
  D-Gal alpha 1->6D-Gal alpha 1->6D-Glucose <=> D-Galactose. D-Gal alpha 1->6D-Gal alpha 1->6D-Glucose + H2O <=> D-Galactose + Melibiose (R05549, EC 3.2.1.22). Catalysed by alpha-galactosidase: ACG873_09360, ACG873_09385.
  Raffinose <=> Stachyose. Stachyose + H2O <=> Raffinose + D-Galactose (R03634, EC 3.2.1.22). Catalysed by alpha-galactosidase: ACG873_09360, ACG873_09385.
  sn-Glycerol 3-phosphate <=> Glycerone phosphate. sn-Glycerol 3-phosphate + NAD+ <=> Glycerone phosphate + NADH + H+ (R00842, EC 1.1.1.94). Catalysed by glycerol-3-phosphate dehydrogenase (NAD(P)+): ACG873_23380.
  sn-Glycerol 3-phosphate <=> Glycerone phosphate. sn-Glycerol 3-phosphate + NADP+ <=> Glycerone phosphate + NADPH + H+ (R00844, EC 1.1.1.94). Catalysed by glycerol-3-phosphate dehydrogenase (NAD(P)+): ACG873_23380.
  sn-Glycerol 3-phosphate <=> Glycerol. ATP + Glycerol <=> ADP + sn-Glycerol 3-phosphate (R00847, EC 2.7.1.30). Catalysed by glycerol kinase: glpK (ACG873_09970).
  sn-Glycerol 3-phosphate <=> Glycerone phosphate. sn-Glycerol 3-phosphate + FAD <=> Glycerone phosphate + FADH2 (R00848, EC 1.1.5.3). Catalysed by glycerol-3-phosphate dehydrogenase: glpD (ACG873_09935), ACG873_29735.
  sn-Glycerol 3-phosphate <=> 1-Acyl-sn-glycerol 3-phosphate. Acyl phosphate + sn-Glycerol 3-phosphate <=> 1-Acyl-sn-glycerol 3-phosphate + Orthophosphate (R12241, EC 2.3.1.275). Catalysed by acyl phosphate:glycerol-3-phosphate acyltransferase: plsY (ACG873_11435).
  1,2-Diacyl-sn-glycerol <=> Phosphatidate. ATP + 1,2-Diacyl-sn-glycerol <=> ADP + Phosphatidate (R02240, EC 2.7.1.107). Catalysed by diacylglycerol kinase (ATP): ACG873_12075.
  N-Acetyl-D-glucosamine 6-phosphate <=> D-Glucosamine 6-phosphate. N-Acetyl-D-glucosamine 6-phosphate + H2O <=> D-Glucosamine 6-phosphate + Acetate (R02059, EC 3.5.1.25). Catalysed by N-acetylglucosamine-6-phosphate deacetylase: nagA (ACG873_26265).
  N-Acetyl-D-glucosamine 6-phosphate <=> N-Acetylmuramic acid 6-phosphate. (R)-Lactate + N-Acetyl-D-glucosamine 6-phosphate <=> N-Acetylmuramic acid 6-phosphate + H2O (R08555, EC 4.2.1.126). Catalysed by N-acetylmuramic acid 6-phosphate etherase: ACG873_28895.
  1-Aminocyclopropane-1-carboxylate <=> 2-Oxobutanoate. 1-Aminocyclopropane-1-carboxylate + H2O <=> 2-Oxobutanoate + Ammonia (R00997, EC 3.5.99.7). Catalysed by 1-aminocyclopropane-1-carboxylate deaminase: ACG873_31770.
  Lactosylceramide <=> Globotriaosylceramide. H2O + Globotriaosylceramide <=> D-Galactose + Lactosylceramide (R05961, EC 3.2.1.22). Catalysed by alpha-galactosidase: ACG873_09360, ACG873_09385.
  5-Dehydro-4-deoxy-D-glucuronate <=> (4S)-4,6-Dihydroxy-2,5-dioxohexanoate (R04383, EC 5.3.1.17). Catalysed by 4-deoxy-L-threo-5-hexosulose-uronate ketol-isomerase: kduI (ACG873_09200), kduI (ACG873_24430).
  4-Deoxy-L-threo-hex-4-enopyranuronate <=> 5-Dehydro-4-deoxy-D-glucuronate (R13196, EC 4.2.99.25). Catalysed by unsaturated pyranuronate lyase: ACG873_09190.
  CDP-diacylglycerol <=> Phosphatidylglycerophosphate. CDP-diacylglycerol + sn-Glycerol 3-phosphate <=> CMP + Phosphatidylglycerophosphate (R01801, EC 2.7.8.5). Catalysed by CDP-diacylglycerol---glycerol-3-phosphate 3-phosphatidyltransferase: pgsA (ACG873_07035).
  CDP-diacylglycerol + Phosphatidylglycerol <=> Cardiolipin. Phosphatidylglycerol + CDP-diacylglycerol <=> Cardiolipin + CMP (R02030, EC 2.7.8.41). Catalysed by cardiolipin synthase (CMP-forming): ACG873_07115.
  Cardiolipin <=> Phosphatidylglycerol. 2 Phosphatidylglycerol <=> Cardiolipin + Glycerol (R07390, EC 2.7.8.-). Catalysed by cardiolipin synthase A/B: ACG873_13000.
  Cardiolipin <=> Phosphatidylglycerol. Phosphatidylglycerol + Phosphatidylethanolamine <=> Cardiolipin + Ethanolamine (R11062, EC 2.7.8.-). Catalysed by cardiolipin synthase C: ACG873_07895.
  D-Glucose 6-phosphate <=> D-Glucose. ATP + D-Glucose <=> ADP + D-Glucose 6-phosphate (R00299, EC 2.7.1.2). Catalysed by glucokinase: ACG873_24735.
  D-Glucose 6-phosphate <=> D-Fructose 6-phosphate (R00771, EC 5.3.1.9). Catalysed by glucose-6-phosphate isomerase: pgi.
  D-Glucose 6-phosphate <=> 1D-myo-Inositol 3-phosphate (R07324, EC 5.5.1.4). Catalysed by myo-inositol-1-phosphate synthase: ACG873_28965.
  D-Ornithine <=> 5-Amino-2-oxopentanoic acid. D-Ornithine + 2-Oxo acid <=> 5-Amino-2-oxopentanoic acid + D-Amino acid (R02459, EC 2.6.1.21). Catalysed by D-alanine transaminase: ACG873_10850.
  Glutathione <=> Cys-Gly. Glutathione + H2O <=> Cys-Gly + L-Glutamate (R00494, EC 3.4.19.13). Catalysed by gamma-glutamyltranspeptidase / glutathione hydrolase: ggt (ACG873_14895), ACG873_20070, ACG873_31870.
  Cys-Gly <=> Glycine + L-Cysteine. Cys-Gly + H2O <=> L-Cysteine + Glycine (R00899, EC 3.4.11.1, 3.4.11.2). Catalysed by leucyl aminopeptidase: ACG873_06975, ACG873_28205; aminopeptidase N: pepN (ACG873_06180).
  Glutathione <=> (5-L-Glutamyl)-L-amino acid. Glutathione + L-Amino acid <=> Cys-Gly + (5-L-Glutamyl)-L-amino acid (R01262, EC 2.3.2.2). Catalysed by gamma-glutamyltranspeptidase / glutathione hydrolase: ggt, ACG873_20070, ACG873_31870.
  Glutathione <=> R-S-Glutathione. RX + Glutathione <=> Halide + R-S-Glutathione (R03522, EC 2.5.1.18). Catalysed by glutathione S-transferase: ACG873_07015, ACG873_08035, ACG873_09045, ACG873_13945, ACG873_17900, ACG873_17940, ACG873_19870, ACG873_20810, ACG873_20835, ACG873_22520, ACG873_24710, ACG873_25265, ACG873_27095, ACG873_29360.

This pathway is Metabolic pathways - Mesorhizobium sp. AaZ16.
KEGG pathway meaa01100
